EMBL GEMs Mycobacterium vanbaalenii PYR 1: Glyoxylate and dicarboxylate metabolism
Organism: Mycobacterium vanbaalenii PYR 1
3 reactions and 5 genes.
The model file names no subsystems; reactions are grouped by the subsystem or pathway that their identifiers have in BiGG, VMH, KEGG or MetaCyc, so a group may be only a fragment of its pathway.

- Glycolate + O2 -> Glyoxylate + Hydrogen peroxide in the cytosol. Glycolate oxidase (EC 1.1.3.15), encoded by WP_011781617.1 or WP_036372369.1.
- Glyoxylate + H2O + NAD+ -> 2 H+ + NADH + Oxalate in the cytosol. Glyoxylate oxidase, encoded by WP_011777673.1 or WP_011778726.1.
- Glyoxylate + H2O + O2 -> H+ + Hydrogen peroxide + Oxalate in the cytosol. Glyoxylate dehydrogenase (EC 1.2.3.5), encoded by WP_011779405.1.

Genes: WP_011777673.1, WP_011778726.1, WP_011779405.1, WP_011781617.1, WP_036372369.1